Butanoate metabolism in Saccharomyces cerevisiae S288C
Subsystem of The Consensus Genome-Scale Metabolic Model of Yeast (hongzhonglu/digital_cell_course), a genome-scale metabolic model of Saccharomyces cerevisiae S288C. It holds 6 reactions and 5 genes.

1. (R,R)-butanediol dehydrogenase, EC 1.1.1.4
   (R,R)-2,3-butanediol + NAD <-> (R)-acetoin + H+ + NADH  (cytoplasm)
   Genes: BDH1

2. acetaldehyde condensation, EC 4.1.1.-, 4.1.1.1, 4.1.1.43, 4.1.1.74
   2 acetaldehyde -> (R)-acetoin  (cytoplasm)
   Genes: PDC6 or PDC1 or PDC5
   Evidence: PMID 12902239

3. (R)-Acetoin:NAD+ oxidoreductase, EC 1.1.1.303
   H+ + NADH + diacetyl -> (R)-acetoin + NAD  (cytoplasm)
   Genes: BDH2
   Note: added after new annotation (PR #142) | rxnDirection curated (PR #227)

4. Probable diacetyl reductase [(R)-acetoin forming] 2 (EC 1.1.1.303)
   NAD [nucleus] + (R)-acetoin [nucleus] <-> H+ [cytoplasm] + diacetyl [nucleus] + NADH [nucleus]
   Genes: BDH2
   Note: added after new annotation (PR #142)

5. Acetoacetate:CoA ligase (AMP-forming), EC 6.2.1.16
   ATP + coenzyme A + acetoacetate -> acetoacetyl-CoA + AMP + diphosphate  (cytoplasm)
   Note: added after the Biolog update (PR #149); rhea:16117;acetoacetate_C Source

6. meso-2,3-butanediol dehydrogenase, EC 1.1.1.-
   NAD + meso-2,3-butanediol <-> H+ + NADH + acetoin  (cytoplasm)
   Genes: BDH2 or BDH1
   Note: New rxns from databases curation (PR #304)